Pathway: Peptidoglycan biosynthesis - Sulfurospirillum diekertiae ACSTCE
KEGG pathway sult00550
Organism: Sulfurospirillum diekertiae ACSTCE (Prokaryotes > Bacteria > Campylobacterota > Sulfurospirillum)
Derived from the reference map by orthology, which does not show that the pathway is active here.
Only part of this genome's gene assignments is listed here.
Class: Metabolism > Glycan biosynthesis and metabolism

[Reactions]
UDP-N-acetyl-alpha-D-glucosamine => UDP-N-acetyl-3-(1-carboxyvinyl)-D-glucosamine. Phosphoenolpyruvate + UDP-N-acetyl-alpha-D-glucosamine <=> UDP-N-acetyl-3-(1-carboxyvinyl)-D-glucosamine + Orthophosphate (R00660, EC 2.5.1.7). Catalysed by UDP-N-acetylglucosamine 1-carboxyvinyltransferase: murA (FA592_00705).
MurAc(oyl-L-Ala-D-gamma-Glu-L-Lys-D-Ala-D-Ala)-diphospho-undecaprenol => Undecaprenyl-diphospho-N-acetylmuramoyl-(N-acetylglucosamine)-L-alanyl-gamma-D-glutamyl-L-lysyl-D-alanyl-D-alanine. MurAc(oyl-L-Ala-D-gamma-Glu-L-Lys-D-Ala-D-Ala)-diphospho-undecaprenol + UDP-N-acetyl-alpha-D-glucosamine <=> Undecaprenyl-diphospho-N-acetylmuramoyl-(N-acetylglucosamine)-L-alanyl-gamma-D-glutamyl-L-lysyl-D-alanyl-D-alanine + UDP (R05662, EC 2.4.1.227). Catalysed by UDP-N-acetylglucosamine--N-acetylmuramyl-(pentapeptide) pyrophosphoryl-undecaprenol N-acetylglucosamine transferase: murG (FA592_02845).
Undecaprenyl-diphospho-N-acetylmuramoyl-L-alanyl-D-glutamyl-meso-2,6-diaminopimeloyl-D-alanyl-D-alanine => Undecaprenyl-diphospho-N-acetylmuramoyl-(N-acetylglucosamine)-L-alanyl-D-glutamyl-meso-2,6-diaminopimeloyl-D-alanyl-D-alanine. Undecaprenyl-diphospho-N-acetylmuramoyl-L-alanyl-D-glutamyl-meso-2,6-diaminopimeloyl-D-alanyl-D-alanine + UDP-N-acetyl-alpha-D-glucosamine <=> Undecaprenyl-diphospho-N-acetylmuramoyl-(N-acetylglucosamine)-L-alanyl-D-glutamyl-meso-2,6-diaminopimeloyl-D-alanyl-D-alanine + UDP (R05032, EC 2.4.1.227). Catalysed by UDP-N-acetylglucosamine--N-acetylmuramyl-(pentapeptide) pyrophosphoryl-undecaprenol N-acetylglucosamine transferase: murG.
trans,trans-Farnesyl diphosphate => di-trans,poly-cis-Undecaprenyl diphosphate. trans,trans-Farnesyl diphosphate + 8 Isopentenyl diphosphate <=> di-trans,poly-cis-Undecaprenyl diphosphate + 8 Diphosphate (R06447, EC 2.5.1.31). Catalysed by undecaprenyl diphosphate synthase: uppS (FA592_09820).
di-trans,poly-cis-Undecaprenyl diphosphate => di-trans,poly-cis-Undecaprenyl phosphate. di-trans,poly-cis-Undecaprenyl diphosphate + H2O <=> di-trans,poly-cis-Undecaprenyl phosphate + Orthophosphate (R05627, EC 3.6.1.27). Catalysed by undecaprenyl-diphosphatase: FA592_05210; undecaprenyl-diphosphatase: FA592_06310.

[Other genes on the map]
FA592_02840: FtsW/RodA/SpoVE family cell cycle protein [K03588; EC 2.4.99.28]
FA592_02750: PBP1A family penicillin-binding protein [K05366; EC 2.4.99.28, 3.4.16.4]
mrdA (FA592_11050): penicillin-binding protein 2 [K05515; EC 3.4.16.4]
FA592_03465: D-alanyl-D-alanine carboxypeptidase [K07258; EC 3.4.16.4]
FA592_06880: D-alanyl-D-alanine carboxypeptidase family protein [K07260; EC 3.4.17.14]
